One subsystem of Stanieria-Cyanosphaera (paromita98/RECONSTRUCTION-OF-GENOME-SCALE-METABOLIC-MODEL), a genome-scale metabolic model of Stanieria cyanosphaera: 10 reactions.

- 3-Hydroxypropanoyl-CoA ⇌ H2O + Acrylyl-CoA in the cytosol. 3-Hydroxypropionyl-CoA hydro-lyase (EC 4.2.1.116), no gene assigned.
- H2O + 3-Hydroxypropanoyl-CoA → 2 H+ + CoA + Hydracrylic acid in the cytosol. rxn02260 (EC 3.1.2.4), no gene assigned.
- NAD + Hydracrylic acid ⇌ H+ + NADH + 3-Oxopropanoate in the cytosol. 3-hydroxypropanoate:NAD+ oxidoreductase (EC 1.1.1.59), no gene assigned.
- NAD + CoA + 3-Oxopropanoate → CO2 + NADH + Acetyl-CoA in the cytosol. 3-Oxopropanoate:NAD+ oxidoreductase (decarboxylating, CoA-acetylating) (EC 1.2.1.18), no gene assigned.
- NADP + CoA + 3-Oxopropanoate → CO2 + NADPH + Acetyl-CoA in the cytosol. 3-Oxopropanoate:NADP+ oxidoreductase (decarboxylating, CoA-acetylating) (EC 1.2.1.18), no gene assigned.
- NADP + CoA + 3-Oxopropanoate ⇌ H+ + NADPH + Malonyl-CoA in the cytosol. 3-oxopropanoate:NADP+ oxidoreductase (CoA-malonylating) (EC 1.2.1.18), no gene assigned.
- H2O + 3-Hydroxypropanoyl-CoA → 2 H+ + CoA + Hydracrylic acid in the cytosol. rxn02261 (EC 3.1.2.4), no gene assigned.
- H2O + 3-Hydroxyisobutyryl-CoA → 2 H+ + CoA + 3-Hydroxyisobutyrate in the cytosol. 3-Hydroxy-2-methylpropanoyl-CoA hydrolase (EC 3.1.2.4), no gene assigned.
- H2O + (S)-3-Hydroxyisobutyryl-CoA → H+ + CoA + 3-Hydroxyisobutyrate in the cytosol. (S)-3-Hydroxyisobutyryl-CoA hydrolase (EC 3.1.2.4), no gene assigned.
- H2O + 3-Hydroxyisobutyryl-CoA → 2 H+ + CoA + (2R)-3-hydroxy-2-methylpropanoate in the cytosol. 3-Hydroxy-2-methylpropanoyl-CoA hydrolase (EC 3.1.2.4), no gene assigned.

Subsystem: acrylate degradation